Gut microbiome atlas model msp_0771: genome-scale metabolic model of Clostridiales bacterium UBA644 (metagenomic species pangenome msp_0771)
An automatically built model of a metagenomic species pangenome from the Human Gut Microbiome Atlas. It has no gene rules.

The model has 1347 reactions, 1377 metabolites and 0 genes. Metabolites by compartment: cytosol 1238, boundary 138, extracellularC 1.
The model file names no subsystems; reactions are grouped by the subsystem or pathway that their identifiers have in BiGG, VMH, KEGG or MetaCyc, so a group may be only a fragment of its pathway.

Subsystems (reactions, genes):
- Reactions with no subsystem: 424, 0
- Transport: 149, 0
- Exchange and demand reactions: 128, 0
- Purine metabolism: 51, 0
- Pyrimidine metabolism: 39, 0
- Arginine and proline metabolism: 19, 0
- Cysteine and methionine metabolism: 18, 0
- Glycolysis / Gluconeogenesis: 18, 0
- Aminoacyl-tRNA biosynthesis: 18, 0
- Alanine, aspartate and glutamate metabolism: 17, 0
- Terpenoid backbone biosynthesis: 17, 0
- Galactose metabolism: 15, 0
- Lysine biosynthesis: 14, 0
- Glycerolipid metabolism: 14, 0
- Fructose and mannose metabolism: 14, 0
- Nicotinate and nicotinamide metabolism: 13, 0
- Glycine, serine and threonine metabolism: 13, 0
- Fatty acid biosynthesis: 13, 0
- Primary bile acid biosynthesis: 13, 0
- Pentose phosphate pathway: 12, 0
- Valine, leucine and isoleucine degradation: 12, 0
- Peptidoglycan biosynthesis: 12, 0
- Amino sugar and nucleotide sugar metabolism: 11, 0
- Starch and sucrose metabolism: 11, 0
- Pyruvate metabolism: 11, 0
- Phenylalanine, tyrosine and tryptophan biosynthesis: 11, 0
- Steroid hormone biosynthesis: 11, 0
- Citrate cycle (TCA cycle): 10, 0
- Drug metabolism - other enzymes: 10, 0
- Glyoxylate and dicarboxylate metabolism: 9, 0
- Thiamine metabolism: 9, 0
- Propanoate metabolism: 9, 0
- Butanoate metabolism: 9, 0
- Porphyrin and chlorophyll metabolism: 8, 0
- Ubiquinone and other terpenoid-quinone biosynthesis: 8, 0
- Glycerophospholipid metabolism: 8, 0
- One carbon pool by folate: 8, 0
- Histidine metabolism: 8, 0
- Phenylalanine metabolism: 7, 0
- Pantothenate and CoA biosynthesis: 6, 0
- Methane metabolism: 5, 0
- Cyanoamino acid metabolism: 5, 0
- Chloroalkane and chloroalkene degradation: 5, 0
- Riboflavin metabolism: 4, 0
- Vitamin B6 metabolism: 4, 0
- Pentose and glucuronate interconversions: 4, 0
- Streptomycin biosynthesis: 4, 0
- Lysine degradation: 4, 0
- Folate biosynthesis: 4, 0
- Fatty Acid Degradation: 4, 0
- Tryptophan metabolism: 4, 0
- Sphingolipid metabolism: 4, 0
- Nitrogen metabolism: 3, 0
- Taurine and hypotaurine metabolism: 3, 0
- D-Glutamine and D-glutamate metabolism: 3, 0
- Synthesis and degradation of ketone bodies: 3, 0
- Sulfur metabolism: 3, 0
- Valine, leucine and isoleucine biosynthesis: 3, 0
- Retinol metabolism: 3, 0
- Benzoate degradation: 3, 0
- Lipoic acid metabolism: 3, 0
- D-Alanine metabolism: 2, 0
- Glutathione metabolism: 2, 0
- Carbon fixation in photosynthetic organisms: 2, 0
- Biotin metabolism: 2, 0
- Tyrosine metabolism: 2, 0
- Ascorbate and aldarate metabolism: 2, 0
- Aminobenzoate degradation: 2, 0
- Phenylpropanoid biosynthesis: 2, 0
- Biosynthesis of ansamycins: 2, 0
- Naphthalene degradation: 2, 0
- Ether lipid metabolism: 2, 0
- (aminomethyl)phosphonate degradation: 1, 0
- nylon-6 oligomer degradation: 1, 0
- pyruvate fermentation to acetate and lactate I: 1, 0
- superoxide radicals degradation: 1, 0
- S-methyl-5-thio-alpha-D-ribose 1-phosphate degradation II: 1, 0
- sorbitol biosynthesis II: 1, 0
- beta-Alanine metabolism: 1, 0
- beta-alanine biosynthesis II: 1, 0
- sedoheptulose bisphosphate bypass: 1, 0
- Caprolactam degradation: 1, 0
- L-lysine biosynthesis I: 1, 0
- C5-Branched dibasic acid metabolism: 1, 0
- Inositol phosphate metabolism: 1, 0
- methylglyoxal degradation VI: 1, 0
- superpathway of seleno-compound metabolism: 1, 0
- D-Arginine and D-ornithine metabolism: 1, 0
- Selenocompound metabolism: 1, 0
- lactose degradation II: 1, 0
- Chlorocyclohexane and chlorobenzene degradation: 1, 0
- poly(ribitol phosphate) wall teichoic acid biosynthesis I (B. subtilis): 1, 0
- Limonene and pinene degradation: 1, 0
- kojibiose degradation: 1, 0
- long-chain fatty acid activation: 1, 0
- N-Glycan biosynthesis: 1, 0
- S-adenosyl-L-methionine cycle I: 1, 0
- Fatty acid elongation: 1, 0
- Glycosphingolipid biosynthesis - ganglio series: 1, 0
- UREA CYCLE: 1, 0
- vancomycin resistance I: 1, 0
- Biosynthesis of unsaturated fatty acids: 1, 0
- Styrene degradation: 1, 0
- enterobacterial common antigen biosynthesis: 1, 0
- superpathway of cytosolic glycolysis (plants), pyruvate dehydrogenase and TCA cycle: 1, 0
- superpathway of phospholipid biosynthesis I (bacteria): 1, 0
- Flavone and flavonol biosynthesis: 1, 0
- Geraniol degradation: 1, 0
- 1,5-anhydrofructose degradation: 1, 0
- ketogluconate metabolism: 1, 0
- ATP biosynthesis: 1, 0
- L-leucine degradation I: 1, 0

Biomass reaction Biomass_Bacteria: 54.613 H2O + 59.98 ATP + 0.001787 NAD + 4.5e-05 NADH + 0.000335 NADPH + 0.000112 NADP + 0.000168 CoA + 0.01128 NH3 + 0.000223 FAD + 0.000223 Pyridoxal phosphate + 0.000223 S-Adenosyl-L-methionine + 0.000279 Acetyl-CoA + 0.2557 L-Glutamate + 0.000223 Heme + 0.003008 Mn2+ + 0.5953 Glycine + 0.003008 Zn2+ + 0.4991 L-Alanine + 0.2091 GTP + 0.3334 L-Lysine + 0.2342 L-Aspartate + 0.000223 GSH + 0.00376 Sulfate + 0.2874 L-Arginine + 0.1298 CTP + 0.2557 L-Glutamine + 0.2097 L-Serine + 0.000223 TPP + 0.003008 Cu2+ + 0.1493 L-Methionine + 0.1401 UTP + 0.004512 Ca2+ + 0.05523 L-Tryptophan + 0.18 L-Phenylalanine + 0.134 L-Tyrosine + 3.1e-05 Malonyl-CoA + 9.8e-05 Succinyl-CoA + 0.08899 L-Cysteine + 0.000223 Tetrahydrofolate + 0.004512 Cl- + 0.4378 L-Leucine + 0.02481 dATP + 0.03327 Putrescine + 0.0921 L-Histidine + 0.000223 5-10-Methylenetetrahydrofolate + 0.2148 L-Proline + 0.2342 L-Asparagine + 0.003008 Co2+ + 0.4119 L-Valine + 0.2465 L-Threonine + 0.000223 10-Formyltetrahydrofolate + 0.000223 Chorismate + 0.000223 Riboflavin + 0.02561 dGTP + 0.007519 Mg + 0.006744 Spermidine + 0.2823 L-Isoleucine + 0.000223 5-Methyltetrahydrofolate + 0.02561 dCTP + 0.02481 TTP + 0.000223 Siroheme + 5.5e-05 Bactoprenyl diphosphate + 0.006767 Fe2+ + 0.006767 fe3 + 0.001345 two linked disacharide tripeptide murein units (uncrosslinked, middle of chain) + 0.000605 two disacharide linked murein units, tripeptide crosslinked tetrapeptide (A2pm->D-ala) (middle of chain) + 0.005381 two linked disacharide tetrapeptide murein units (uncrosslinked, middle of chain) + 0.005448 two disacharide linked murein units, tetrapeptide corsslinked tetrapeptide (A2pm->D-ala) (middle of chain) + 0.000673 three disacharide linked murein units (tetrapeptide crosslinked tetrapeptide (A2pm->D-ala) & tetrapeptide corsslinked tetrapeptide (A2pm->D-ala)) (middle of chain) => 59.81 ADP + 58.8062 Phosphate + 0.7498 PPi + 59.81 H+ + Biomass